Monoterpenoid biosynthesis in an organism or community that the file does not name
Subsystem of 1496.2547.PATRIC.KEGGprot.bhi (csbl/cdifficile_diet_interactions), a genome-scale metabolic model of an organism or community that the file does not name. It holds 4 reactions and 1 gene.
The model file names no subsystems; reactions are grouped by the subsystem or pathway that their identifiers have in BiGG, VMH, KEGG or MetaCyc, so a group may be only a fragment of its pathway.

1. (-)-Limonene,NADPH:oxygen oxidoreductase (6-hydroxylating), EC 1.14.13.48
   Limonene + NADPH + O2 + H+ => (-)-trans-Carveol + H2O + NADP  (cytosol)
   Genes: ag:AAC25032

2. Carveol Dehydrogenase, EC 1.1.1.243
   NADP + (-)-trans-Carveol <=> Carvol + NADPH + H+  (cytosol)
   Genes: ag:AAC25032

3. (-)-Limonene,NADPH:oxygen oxidoreductase (7-hydroxylating), EC 1.14.13.49
   NADPH + O2 + H+ + Limonene => Perillyl alcohol + H2O + NADP  (cytosol)
   Genes: ag:AAC25032

4. Geranyl-Diphosphate Diphosphate-Lyase [Cyclizing, (-)-Endo-Fenchol-Forming], EC 4.2.3.10
   H2O + Geranyldiphosphate <=> Fenchyl alcohol + PPi + H+  (cytosol)